Transport in an organism or community that the file does not name
Subsystem of AAA278O22 (celawson87/reverseEcology), a genome-scale metabolic model of an organism or community that the file does not name. It holds 51 reactions and 51 genes.
The model file names no subsystems; reactions are grouped by the subsystem or pathway that their identifiers have in BiGG, VMH, KEGG or MetaCyc, so a group may be only a fragment of its pathway.

- H2O [cytosol] + ATP [cytosol] + met-L-ala-L [extracellular] => ADP [cytosol] + Phosphate [cytosol] + H+ [cytosol] + met-L-ala-L [cytosol]. Dipeptide transport via ABC system (met-ala) (EC 3.A.1.5.-), encoded by AAA278O22_CDS_23 or AAA278O22_CDS_20.
- H2O [cytosol] + ATP [cytosol] + L-Valine [extracellular] => ADP [cytosol] + Phosphate [cytosol] + H+ [cytosol] + L-Valine [cytosol]. L-Valine-ABC transport (EC 3.6.3.22), encoded by (AAA278O22_CDS_1159 or AAA278O22_CDS_706) or AAA278O22_CDS_705 or AAA278O22_CDS_707.
- H2O [cytosol] + ATP [cytosol] + Ala-Leu [extracellular] => ADP [cytosol] + Phosphate [cytosol] + H+ [cytosol] + Ala-Leu [cytosol]. Dipeptide transport via ABC system (ala-leu) (EC 3.6.3.23, 3.A.1.5.-), encoded by AAA278O22_CDS_23 or AAA278O22_CDS_20.
- H2O [cytosol] + ATP [cytosol] + Thyminose [extracellular] => ADP [cytosol] + Phosphate [cytosol] + H+ [cytosol] + Thyminose [cytosol]. Deoxyribose transport via ABC system (EC 3.6.3.17), encoded by unknown gene and AAA278O22_CDS_782 and (AAA278O22_CDS_218 or AAA278O22_CDS_783) and unknown gene.
- Mg [cytosol] <=> Mg [extracellular]. magnesium transport in/out via permease (no H+) (EC 1.A.35.-.-), encoded by AAA278O22_CDS_1100.
- H2O [cytosol] + ATP [cytosol] + Gly-Cys [extracellular] => ADP [cytosol] + Phosphate [cytosol] + H+ [cytosol] + Gly-Cys [cytosol]. Gly-Cys ABC transporters (EC 3.A.1.5.-), encoded by AAA278O22_CDS_23 or AAA278O22_CDS_20.
- NADH [cytosol] + NADP [cytosol] + 2 H+ [extracellular] <=> NAD [cytosol] + NADPH [cytosol] + 2 H+ [cytosol]. NAD(P) transhydrogenase (EC 1.6.1.1), encoded by AAA278O22_CDS_152 and (AAA278O22_CDS_154 or AAA278O22_CDS_153).
- H2O [cytosol] + ATP [cytosol] + Phosphate [extracellular] <=> ADP [cytosol] + 2 Phosphate [cytosol] + H+ [cytosol]. Orthophosphate-ABC transport (EC 3.6.3.27, 3.A.1.7.-, 7.3.2.1), encoded by AAA278O22_CDS_429 and AAA278O22_CDS_431 and AAA278O22_CDS_430 and AAA278O22_CDS_428.
- 0.5 O2 [cytosol] + 2 H+ [cytosol] + Menaquinol 8 [cytosol] => H2O [cytosol] + 2 H+ [extracellular] + Menaquinone 8 [cytosol]. cytochrome oxidase bd (menaquinol-8: 2 protons), encoded by AAA278O22_CDS_936 or AAA278O22_CDS_937.
- H2O [cytosol] + ATP [cytosol] + Gly-Tyr [extracellular] => ADP [cytosol] + Phosphate [cytosol] + H+ [cytosol] + Gly-Tyr [cytosol]. Gly-Try ABC transporters (EC 3.A.1.5.-), encoded by AAA278O22_CDS_23 or AAA278O22_CDS_20.
- NADH [cytosol] + 4.5 H+ [cytosol] + Ubiquinone-8 [cytosol] <=> NAD [cytosol] + 3.5 H+ [extracellular] + Ubiquinol-8 [cytosol]. NADH dehydrogenase (ubiquinone-8 & 3.5 protons) (EC 1.6.5.3), encoded by AAA278O22_CDS_790 and AAA278O22_CDS_789 and AAA278O22_CDS_791 and AAA278O22_CDS_787 and AAA278O22_CDS_796 and AAA278O22_CDS_793 and AAA278O22_CDS_799 and AAA278O22_CDS_792 and AAA278O22_CDS_788 and AAA278O22_CDS_795 and AAA278O22_CDS_794 and AAA278O22_CDS_798 and AAA278O22_CDS_800 and AAA278O22_CDS_797.
- H2O [cytosol] + ATP [cytosol] + Spermidine [extracellular] => ADP [cytosol] + Phosphate [cytosol] + H+ [cytosol] + Spermidine [cytosol]. Spermidine-ABC transport (EC 3.6.3.31), encoded by unknown gene and AAA278O22_CDS_372 and AAA278O22_CDS_371 and unknown genes and AAA278O22_CDS_370.
- H2O [cytosol] + ATP [cytosol] + Cys-Gly [extracellular] => ADP [cytosol] + Phosphate [cytosol] + H+ [cytosol] + Cys-Gly [cytosol]. Dipeptide transport via ABC system (cgly) (EC 3.6.3.23, 3.A.1.5.-), encoded by AAA278O22_CDS_23 or AAA278O22_CDS_20.
- H2O [cytosol] + ATP [cytosol] + ala-L-glu-L [extracellular] => ADP [cytosol] + Phosphate [cytosol] + H+ [cytosol] + ala-L-glu-L [cytosol]. Dipeptide transport via ABC system (ala-glu) (EC 3.A.1.5.-), encoded by AAA278O22_CDS_23 or AAA278O22_CDS_20.
- H2O [cytosol] + ATP [cytosol] + gly-asp-L [extracellular] => ADP [cytosol] + Phosphate [cytosol] + H+ [cytosol] + gly-asp-L [cytosol]. Dipeptide transport via ABC system (gly-asp) (EC 3.6.3.23), encoded by AAA278O22_CDS_23 or AAA278O22_CDS_20.
- 0.5 O2 [cytosol] + 2.5 H+ [cytosol] + Ubiquinol-8 [cytosol] => H2O [cytosol] + 2.5 H+ [extracellular] + Ubiquinone-8 [cytosol]. cytochrome oxidase bo3 (ubiquinol-8: 2.5 protons), encoded by unknown genes and AAA278O22_CDS_937 and AAA278O22_CDS_936 and unknown gene.
- 0.5 O2 [cytosol] + 6 H+ [cytosol] + 2 Cytochrome c2+ [cytosol] <=> H2O [cytosol] + 4 H+ [extracellular] + 2 Cytochrome c3+ [cytosol]. cytochrome-c oxidase (H+/e- = 2) (EC 1.9.3.1), encoded by unknown gene and AAA278O22_CDS_939 and (AAA278O22_CDS_932 or AAA278O22_CDS_306) and (AAA278O22_CDS_305 or AAA278O22_CDS_931).
- H2O [cytosol] + ATP [cytosol] + Ala-His [extracellular] => ADP [cytosol] + Phosphate [cytosol] + H+ [cytosol] + Ala-His [cytosol]. Dipeptide transport via ABC system (ala-his) (EC 3.6.3.23, 3.A.1.5.-), encoded by AAA278O22_CDS_23 or AAA278O22_CDS_20.
- H2O [cytosol] + ATP [cytosol] + Gly-Leu [extracellular] => ADP [cytosol] + Phosphate [cytosol] + H+ [cytosol] + Gly-Leu [cytosol]. Gly-Leu ABC transporters (EC 3.A.1.5.-), encoded by AAA278O22_CDS_23 or AAA278O22_CDS_20.
- H2O [cytosol] + ATP [cytosol] + ala-L-asp-L [extracellular] => ADP [cytosol] + Phosphate [cytosol] + H+ [cytosol] + ala-L-asp-L [cytosol]. Dipeptide transport via ABC system (ala-asp) (EC 3.6.3.23, 3.A.1.5.-), encoded by AAA278O22_CDS_23 or AAA278O22_CDS_20.
- H2O [cytosol] + ATP [cytosol] + L-Proline [extracellular] => ADP [cytosol] + Phosphate [cytosol] + H+ [cytosol] + L-Proline [cytosol]. L-Proline-ABC transport (EC 3.6.3.22), encoded by AAA278O22_CDS_589.
- H2O [cytosol] + ATP [cytosol] + Ala-Gln [extracellular] => ADP [cytosol] + Phosphate [cytosol] + H+ [cytosol] + Ala-Gln [cytosol]. Dipeptide transport via ABC system (ala-gln) (EC 3.6.3.23, 3.A.1.5.-), encoded by AAA278O22_CDS_23 or AAA278O22_CDS_20.
- H2O [cytosol] + ATP [cytosol] + L-Isoleucine [extracellular] => ADP [cytosol] + Phosphate [cytosol] + H+ [cytosol] + L-Isoleucine [cytosol]. L-Isoleucine-ABC transport (EC 3.6.3.22), encoded by (AAA278O22_CDS_1159 or AAA278O22_CDS_706) or AAA278O22_CDS_707 or AAA278O22_CDS_705.
- NH3 [extracellular] <=> NH3 [cytosol]. Ammonia transport via diffusion, encoded by AAA278O22_CDS_434.
- H2O [cytosol] + ATP [cytosol] + BET [extracellular] => ADP [cytosol] + Phosphate [cytosol] + H+ [cytosol] + BET [cytosol]. Betaine-ABC transport (EC 3.A.1.12.-), encoded by AAA278O22_CDS_589.
- H2O [cytosol] + ATP [cytosol] + L-Leucine [extracellular] => ADP [cytosol] + Phosphate [cytosol] + H+ [cytosol] + L-Leucine [cytosol]. L-Leucine-ABC transport (EC 3.6.3.22), encoded by (AAA278O22_CDS_1159 or AAA278O22_CDS_706) or AAA278O22_CDS_707 or AAA278O22_CDS_705.
- H+ [extracellular] + HYXN [extracellular] <=> H+ [cytosol] + HYXN [cytosol]. Hypoxanthine ion-coupled transport, encoded by AAA278O22_CDS_872.
- H2O [cytosol] + ATP [cytosol] + BIOT [extracellular] => ADP [cytosol] + Phosphate [cytosol] + H+ [cytosol] + BIOT [cytosol]. Biotin ABC transporter, encoded by AAA278O22_CDS_802.
- H2O [cytosol] + ATP [cytosol] + gly-glu-L [extracellular] => ADP [cytosol] + Phosphate [cytosol] + H+ [cytosol] + gly-glu-L [cytosol]. Dipeptide transport via ABC system (gly-glu), encoded by AAA278O22_CDS_23 or AAA278O22_CDS_20.
- H2O [cytosol] + ATP [cytosol] + Gly-Gln [extracellular] => ADP [cytosol] + Phosphate [cytosol] + H+ [cytosol] + Gly-Gln [cytosol]. Dipeptide transport via ABC system (gly-gln) (EC 3.6.3.23, 3.A.1.5.-), encoded by AAA278O22_CDS_23 or AAA278O22_CDS_20.
- H2O [cytosol] + ATP [cytosol] + gly-asn-L [extracellular] => ADP [cytosol] + Phosphate [cytosol] + H+ [cytosol] + gly-asn-L [cytosol]. Dipeptide transport via ABC system (gly-asn) (EC 3.A.1.5.-), encoded by AAA278O22_CDS_23 or AAA278O22_CDS_20.
- H2O [cytosol] + ATP [cytosol] + Cd2+ [cytosol] => ADP [cytosol] + Phosphate [cytosol] + H+ [cytosol] + Cd2+ [extracellular]. cadmium transport out via ABC system (EC 3.6.3.3, 3.6.3.46, 3.A.3.-.-), encoded by AAA278O22_CDS_174.
- H+ [extracellular] + Cytosine [extracellular] <=> H+ [cytosol] + Cytosine [cytosol]. cytosine transport in via proton symport, encoded by AAA278O22_CDS_904.
- H2O [cytosol] + ATP [cytosol] + Ni2+ [extracellular] => ADP [cytosol] + Phosphate [cytosol] + H+ [cytosol] + Ni2+ [cytosol]. Nickel-ABC transport (EC 3.6.3.24, 7.2.2.i), encoded by AAA278O22_CDS_309.
- H2O [cytosol] + ATP [cytosol] + Hg2+ [cytosol] => ADP [cytosol] + Phosphate [cytosol] + H+ [cytosol] + Hg2+ [extracellular]. Mercury (Hg+2) ABC transporter, encoded by AAA278O22_CDS_174.
- H2O [cytosol] + ATP [cytosol] + L-alanylglycine [extracellular] => ADP [cytosol] + Phosphate [cytosol] + H+ [cytosol] + L-alanylglycine [cytosol]. Dipeptide transport via ABC system (ala-gly) (EC 3.6.3.23, 3.A.1.5.-), encoded by AAA278O22_CDS_23 or AAA278O22_CDS_20.
- H+ [extracellular] + Thiamin [extracellular] <=> H+ [cytosol] + Thiamin [cytosol]. Thiamine transport in via proton symport, encoded by AAA278O22_CDS_904.
- H2O [cytosol] + ATP [cytosol] + Gly-Met [extracellular] => ADP [cytosol] + Phosphate [cytosol] + H+ [cytosol] + Gly-Met [cytosol]. Dipeptide transport via ABC system (gly-met) (EC 3.6.3.23, 3.A.1.5.-), encoded by AAA278O22_CDS_23 or AAA278O22_CDS_20.
- H+ [extracellular] + Uracil [extracellular] <=> H+ [cytosol] + Uracil [cytosol]. Uracil ion-coupled transport (EC 2.A.40.-.-), encoded by AAA278O22_CDS_904.
- H2O [cytosol] + ATP [cytosol] + Xylose [extracellular] => ADP [cytosol] + Phosphate [cytosol] + H+ [cytosol] + Xylose [cytosol]. D-Xylose-ABC transport, encoded by AAA278O22_CDS_128 and AAA278O22_CDS_127 and AAA278O22_CDS_129.
- H2O [cytosol] + ATP [cytosol] + Pb [cytosol] => ADP [cytosol] + Phosphate [cytosol] + H+ [cytosol] + Pb [extracellular]. Lead (Pb+2) ABC transporter, encoded by AAA278O22_CDS_174.
- Co2+ [cytosol] <=> Co2+ [extracellular]. cobalt transport in/out via permease (no H+), encoded by AAA278O22_CDS_1100.
- H2O [cytosol] + ATP [cytosol] + Gly-Phe [extracellular] => ADP [cytosol] + Phosphate [cytosol] + H+ [cytosol] + Gly-Phe [cytosol]. Gly-Phe ABC transporters (EC 3.A.1.5.-), encoded by AAA278O22_CDS_23 or AAA278O22_CDS_20.
- H2O [cytosol] + ATP [cytosol] + Putrescine [extracellular] => ADP [cytosol] + Phosphate [cytosol] + H+ [cytosol] + Putrescine [cytosol]. Putrescine-ABC transport (EC 3.6.3.31), encoded by unknown gene and AAA278O22_CDS_372 and AAA278O22_CDS_371 and unknown genes and AAA278O22_CDS_370.
- H2O [cytosol] + ATP [cytosol] + ala-L-Thr-L [extracellular] => ADP [cytosol] + Phosphate [cytosol] + H+ [cytosol] + ala-L-Thr-L [cytosol]. Dipeptide transport via ABC system (ala-thr) (EC 3.A.1.5.-), encoded by AAA278O22_CDS_23 or AAA278O22_CDS_20.
- H2O [cytosol] + ATP [cytosol] + gly-pro-L [extracellular] => ADP [cytosol] + Phosphate [cytosol] + H+ [cytosol] + gly-pro-L [cytosol]. Dipeptide transport via ABC system (gly-pro-L) (EC 3.A.1.5.-), encoded by AAA278O22_CDS_23 or AAA278O22_CDS_20.
- H+ [extracellular] + Allantoin [extracellular] <=> H+ [cytosol] + Allantoin [cytosol]. allantoin transport in via proton symport, encoded by AAA278O22_CDS_904.
- H2O [cytosol] + ATP [cytosol] + D-Ribose [extracellular] => ADP [cytosol] + Phosphate [cytosol] + H+ [cytosol] + D-Ribose [cytosol]. D-Ribose ABC transport (EC 3.6.3.17), encoded by unknown gene and AAA278O22_CDS_782 and (AAA278O22_CDS_218 or AAA278O22_CDS_783) and unknown gene.
- H2O [cytosol] + ATP [cytosol] + D-Ribose [cytosol] => ADP [cytosol] + Phosphate [cytosol] + H+ [cytosol] + D-Ribose [extracellular]. D-ribose transport out via ABC system (EC 3.A.1.2.-), encoded by unknown gene and AAA278O22_CDS_782 and (AAA278O22_CDS_218 or AAA278O22_CDS_783) and unknown gene.
- H2O [cytosol] + ATP [cytosol] + Cu2+ [extracellular] => ADP [cytosol] + Phosphate [cytosol] + Cu2+ [cytosol] + H+ [cytosol]. Copper transport via ABC system, encoded by AAA278O22_CDS_174.
- H2O [cytosol] + ATP [cytosol] + Cu2+ [cytosol] => ADP [cytosol] + Phosphate [cytosol] + Cu2+ [extracellular] + H+ [cytosol]. Copper export via ATPase (EC 3.6.3.-, 3.6.3.4, 3.A.3.-.-), encoded by AAA278O22_CDS_174.

Genes: AAA278O22_CDS_23, AAA278O22_CDS_20, AAA278O22_CDS_1159, AAA278O22_CDS_706, AAA278O22_CDS_705, AAA278O22_CDS_707, AAA278O22_CDS_782, AAA278O22_CDS_218, AAA278O22_CDS_783, AAA278O22_CDS_1100, AAA278O22_CDS_152, AAA278O22_CDS_154, AAA278O22_CDS_153, AAA278O22_CDS_429, AAA278O22_CDS_431, AAA278O22_CDS_430, AAA278O22_CDS_428, AAA278O22_CDS_936, AAA278O22_CDS_937, AAA278O22_CDS_790, AAA278O22_CDS_789, AAA278O22_CDS_791, AAA278O22_CDS_787, AAA278O22_CDS_796, AAA278O22_CDS_793, AAA278O22_CDS_799, AAA278O22_CDS_792, AAA278O22_CDS_788, AAA278O22_CDS_795, AAA278O22_CDS_794, AAA278O22_CDS_798, AAA278O22_CDS_800, AAA278O22_CDS_797, AAA278O22_CDS_372, AAA278O22_CDS_371, AAA278O22_CDS_370, AAA278O22_CDS_939, AAA278O22_CDS_932, AAA278O22_CDS_306, AAA278O22_CDS_305, AAA278O22_CDS_931, AAA278O22_CDS_589, AAA278O22_CDS_434, AAA278O22_CDS_872, AAA278O22_CDS_802, AAA278O22_CDS_174, AAA278O22_CDS_904, AAA278O22_CDS_309, AAA278O22_CDS_128, AAA278O22_CDS_127, AAA278O22_CDS_129